Glycerolipid metabolism in an organism or community that the file does not name
Subsystem of NceranaeBRL01 (maureencarey/paradigm), a genome-scale metabolic model of an organism or community that the file does not name. It holds 10 reactions and 4 genes.
The model file names no subsystems; reactions are grouped by the subsystem or pathway that their identifiers have in BiGG, VMH, KEGG or MetaCyc, so a group may be only a fragment of its pathway.

1. Alcohol dehydrogenase  glycerol  NADP (ALCD19y), EC 1.1.1.2, 1.1.1.72, 1.1.1.21, 1.1.1.372
   D-Glyceraldehyde + H+ + NADPH => Glycerol + NADP+  (cytosol)
   Genes: NCER_101329-t26_1-p1

2. Glycerol dehydrogenase  NADP dependent (GLYCDy), EC 1.1.1.156
   Glycerol + NADP+ => Dihydroxyacetone + H+ + NADPH  (cytosol)
   Genes: NCER_101329-t26_1-p1

3. Long-chain acyl-CoA synthetase (18:1(11Z)) (FACOAL18111Z)
   ATP + CoA + Octadecenoate (n-C18:1) => AMP + (11Z)-octadecenoyl-coa + Diphosphate  (cytosol)
   Genes: NCER_101315-t26_1-p1

4. Glycerol-3-phosphate: acyl-coa acyltransferase (18:1(11Z)) (G3PAT181_1)
   Glycerol 3-phosphate + (11Z)-octadecenoyl-coa => 1-octadec-11-enoyl-sn-glycerol 3-phosphate + CoA  (cytosol)
   Genes: NCER_100062-t26_1-p1

5. Glycerol-3-phosphate: acyl-coa acyltransferase (16:0) (G3PAT160_1), EC 2.3.1.15
   Glycerol 3-phosphate + Palmitoyl-CoA (n-C16:0CoA) => 1-hexadecanoyl-sn-glycerol 3-phosphate + CoA  (cytosol)
   Genes: NCER_100062-t26_1-p1

6. Long-chain acyl-CoA synthetase (18:1(9Z)) (FACOAL181_1)
   ATP + CoA + Octadecenoate (18:1(9Z)) => AMP + (9Z)-octadecenoyl-coa + Diphosphate  (cytosol)
   Genes: NCER_101315-t26_1-p1

7. Glycerol-3-phosphate: acyl-coa acyltransferase (18:1(9Z)) (G3PAT1819Z)
   Glycerol 3-phosphate + (9Z)-octadecenoyl-coa => 1-octadec-9-enoyl-sn-glycerol 3-phosphate + CoA  (cytosol)
   Genes: NCER_100062-t26_1-p1

8. Triglycerol synthesis (TRIGS_SC)
   0.01 1 2 Diacylglycerol yeast specific + 0.02 Decanoyl-CoA (n-C10:0CoA) + 0.06 Dodecanoyl-CoA (n-C12:0CoA) + 0.17 Hexadecenoyl-CoA (n-C16:1CoA) + 0.09 Octadecynoyl CoA n C182CoA + 0.24 Octadecenoyl-CoA (n-C18:1CoA) + 0.27 Palmitoyl-CoA (n-C16:0CoA) + 0.05 Stearoyl-CoA (n-C18:0CoA) + 0.1 Tetradecanoyl-CoA (n-C14:0CoA) => CoA + 0.01 Triglyceride yeast specific  (cytosol)
   Genes: NCER_100059-t26_1-p1

9. Long-chain acyl-CoA synthetase (18:0) (FACOAL180_1)
   ATP + CoA + Octadecanoate (n-C18:0) => AMP + Octadecanoyl-coa + Diphosphate  (cytosol)
   Genes: NCER_101315-t26_1-p1

10. Glycerol-3-phosphate: acyl-coa acyltransferase (18:0) (G3PAT180_1)
   Glycerol 3-phosphate + Octadecanoyl-coa => 1-octadecanoyl-sn-glycerol 3-phosphate + CoA  (cytosol)
   Genes: NCER_100062-t26_1-p1

Genes: NCER_101329-t26_1-p1, NCER_101315-t26_1-p1, NCER_100062-t26_1-p1, NCER_100059-t26_1-p1